S96_minglc_871_04-11-2021 (andreas-wagner-uzh/community-assembly-2022): Porphyrin and chlorophyll metabolism
Organism: an organism or community that the file does not name
4 reactions.
The model file names no subsystems; reactions are grouped by the subsystem or pathway that their identifiers have in BiGG, VMH, KEGG or MetaCyc, so a group may be only a fragment of its pathway.

1. ATP:cobinamide Cobeta-adenosyltransferase
   ATP + H+ + cbi => Triphosphate + adocbi  (cytosol)

2. ATP:cob(I)alamin Co-beta-adenosyltransferase
   ATP + cbl1 => adocbl + Triphosphate  (cytosol)

3. Bilirubin:NAD+ oxidoreductase
   NADH + H+ + Biliverdin => NAD + Bilirubin  (cytosol)

4. Bilirubin:oxygen oxidoreductase
   O2 + 2 Bilirubin => 2 H2O + 2 Biliverdin  (cytosol)